One subsystem of Path2Models BMID000000140929, a genome-scale metabolic model of Desulfotomaculum reducens (strain MI-1): 7 reactions and 20 genes.
The model assigns no subsystems; reactions are grouped by the KEGG pathway of their KEGG reaction, so a group may be only a fragment of its pathway. Arrows are two-way because the pipeline did not curate directions.

- H(+) + NADH(2-) + acetoacetyl-CoA(4-) ⇌ (S)-3-hydroxybutanoyl-CoA(4-) + NAD(+) in the intracellular. (S)-3-Hydroxybutanoyl-CoA:NAD+ oxidoreductase (EC 1.1.1.157, 1.1.1.211, 1.1.1.35), encoded by Dred_0347 or Dred_1493 or Dred_1780 or Dred_1890. KEGG R01975.
- H2O + crotonoyl-CoA(4-) ⇌ (S)-3-hydroxybutanoyl-CoA(4-) in the intracellular. (S)-3-Hydroxybutanoyl-CoA hydro-lyase (EC 4.2.1.-, 4.2.1.116, 4.2.1.17, 4.2.1.55), encoded by Dred_0401 or Dred_1781 or MetaCyc_GHP6_431_MONOMER or MetaCyc_GHP6_1545_MONOMER or MetaCyc_GHP6_1827_MONOMER or MetaCyc_GHP6_1836_MONOMER. KEGG R03026.
- CoA + acetoacetyl-CoA(4-) ⇌ 2 acetyl-CoA(4-) in the intracellular. Acetyl-CoA:acetyl-CoA C-acetyltransferase (EC 2.3.1.16, 2.3.1.9), encoded by Dred_0400 or Dred_1491 or Dred_1784 or Dred_1892. KEGG R00238.
- H2O + L-tryptophan zwitterion ⇌ NH4(+) + pyruvate + indole in the intracellular. L-tryptophan indole-lyase (deaminating; pyruvate-forming) (EC 4.1.99.1), encoded by Dred_2018 or MetaCyc_GHP6_2073_MONOMER. KEGG R00673.
- H(+) + indole-3-acetonitrile + 2 H2O ⇌ H(+) + NH4(+) + indole-3-acetate in the intracellular. 3-Indoleacetonitrile aminohydrolase (EC 3.5.5.1), encoded by MetaCyc_GHP6_1601_MONOMER or MetaCyc_GHP6_2257_MONOMER or MetaCyc_GHP6_2346_MONOMER. KEGG R03093.
- H2O + indole-3-acetamide ⇌ NH4(+) + indole-3-acetate in the intracellular. Indole-3-acetamide amidohydrolase (EC 3.5.1.4), encoded by MetaCyc_GHP6_2408_MONOMER. KEGG R03096.
- H2O + quinolinate(2-) ⇌ cis,cis-2-amino-3-(3-oxoprop-1-enyl)but-2-enedioate in the intracellular. R04293, no gene assigned. KEGG R04293.

Genes: Dred_0347, Dred_1493, Dred_1780, Dred_1890, Dred_0400, Dred_1491, Dred_1784, Dred_1892, Dred_2018, MetaCyc_GHP6_2073_MONOMER, Dred_0401, Dred_1781, MetaCyc_GHP6_431_MONOMER, MetaCyc_GHP6_1545_MONOMER, MetaCyc_GHP6_1827_MONOMER, MetaCyc_GHP6_1836_MONOMER, MetaCyc_GHP6_1601_MONOMER, MetaCyc_GHP6_2257_MONOMER, MetaCyc_GHP6_2346_MONOMER, MetaCyc_GHP6_2408_MONOMER

Subsystem: Tryptophan metabolism